model (SysBioChalmers/EnzymeConstrained_humanModels): Acyl-CoA hydrolysis
Organism: Homo sapiens
61 reactions and 5 genes.

1. HMR_0154, EC 3.1.2.2
   H2O + propanoyl-CoA => CoA + H+ + propanoate  (cytosol)
   Genes: ACOT7 or ACOT2 or ACOT9 or ACOT1
   Evidence: PMID 11013297

2. HMR_0189, EC 3.1.2.2
   H2O + lauroyl-CoA => CoA + H+ + lauric acid  (cytosol)
   Genes: ACOT7 or ACOT2 or ACOT1

3. Palmitoyl Coenzyme A Hydrolase (HMR_0193), EC 3.1.2.2
   H2O + tridecanoyl-CoA => CoA + H+ + tridecylic acid  (cytosol)
   Genes: ACOT7 or ACOT2 or ACOT1

4. HMR_0197, EC 3.1.2.2
   H2O + myristoyl-CoA => CoA + H+ + myristic acid  (cytosol)
   Genes: ACOT7 or ACOT2 or ACOT1

5. Palmitoyl Coenzyme A Hydrolase (HMR_0201), EC 3.1.2.2
   (9E)-tetradecenoyl-CoA + H2O => (9E)-tetradecenoic acid + CoA + H+  (cytosol)
   Genes: ACOT7 or ACOT2 or ACOT1

6. Palmitoyl Coenzyme A Hydrolase (HMR_0206), EC 3.1.2.2
   (7Z)-tetradecenoyl-CoA + H2O => (7Z)-tetradecenoic acid + CoA + H+  (cytosol)
   Genes: ACOT7 or ACOT2 or ACOT1

7. Palmitoyl Coenzyme A Hydrolase (HMR_0210), EC 3.1.2.2
   5-tetradecenoyl-CoA + H2O => CoA + H+ + physeteric acid  (cytosol)
   Genes: ACOT7 or ACOT2 or ACOT1

8. Palmitoyl Coenzyme A Hydrolase (HMR_0214), EC 3.1.2.2
   H2O + pentadecanoyl-CoA => CoA + H+ + pentadecylic acid  (cytosol)
   Genes: ACOT7 or ACOT2 or ACOT1

9. HMR_0223, EC 3.1.2.2
   H2O + palmitoyl-CoA => CoA + H+ + palmitate  (cytosol)
   Genes: ACOT7 or ACOT2 or ACOT1

10. HMR_0230, EC 3.1.2.2
   H2O + palmitoleoyl-CoA => CoA + H+ + palmitolate  (cytosol)
   Genes: ACOT7 or ACOT2 or ACOT1

11. Palmitoyl Coenzyme A Hydrolase (HMR_0234), EC 3.1.2.2
   7-hexadecenoyl-CoA + H2O => 7-palmitoleic acid + CoA + H+  (cytosol)
   Genes: ACOT7 or ACOT2 or ACOT1

12. Palmitoyl Coenzyme A Hydrolase (HMR_0238), EC 3.1.2.2
   H2O + heptadecanoyl-CoA => CoA + H+ + margaric acid  (cytosol)
   Genes: ACOT7 or ACOT2 or ACOT1

13. Palmitoyl Coenzyme A Hydrolase (HMR_0242), EC 3.1.2.2
   (10Z)-heptadecenoyl-CoA + H2O => (10Z)-heptadecenoic acid + CoA + H+  (cytosol)
   Genes: ACOT7 or ACOT2 or ACOT1

14. Palmitoyl Coenzyme A Hydrolase (HMR_0246), EC 3.1.2.2
   9-heptadecenoyl-CoA + H2O => 9-heptadecylenic acid + CoA + H+  (cytosol)
   Genes: ACOT7 or ACOT2 or ACOT1

15. HMR_0250, EC 3.1.2.2
   H2O + stearoyl-CoA => CoA + H+ + stearate  (cytosol)
   Genes: ACOT7 or ACOT2 or ACOT1
   Evidence: PMID 10092594, 9153233, 16103133, 16940157, 10578051

16. Palmitoyl Coenzyme A Hydrolase (HMR_0256), EC 3.1.2.2
   (13Z)-octadecenoyl-CoA + H2O => (13Z)-octadecenoic acid + CoA + H+  (cytosol)
   Genes: ACOT7 or ACOT2 or ACOT1

17. Palmitoyl Coenzyme A Hydrolase (HMR_0260), EC 3.1.2.2
   cis-vaccenoyl-CoA + H2O => cis-vaccenic acid + CoA + H+  (cytosol)
   Genes: ACOT7 or ACOT2 or ACOT1

18. HMR_0264, EC 3.1.2.2
   H2O + oleoyl-CoA => CoA + H+ + oleate  (cytosol)
   Genes: ACOT7 or ACOT2 or ACOT1

19. Palmitoyl Coenzyme A Hydrolase (HMR_0268), EC 3.1.2.2
   (9E)-octadecenoyl-CoA + H2O => CoA + elaidate + H+  (cytosol)
   Genes: ACOT7 or ACOT2 or ACOT1

20. Palmitoyl Coenzyme A Hydrolase (HMR_0272), EC 3.1.2.2
   (7Z)-octadecenoyl-CoA + H2O => (7Z)-octadecenoic acid + CoA + H+  (cytosol)
   Genes: ACOT7 or ACOT2 or ACOT1

21. Palmitoyl Coenzyme A Hydrolase (HMR_0276), EC 3.1.2.2
   (6Z,9Z)-octadecadienoyl-CoA + H2O => (6Z,9Z)-octadecadienoic acid + CoA + H+  (cytosol)
   Genes: ACOT7 or ACOT2 or ACOT1

22. Palmitoyl Coenzyme A Hydrolase (HMR_0280), EC 3.1.2.2
   H2O + nonadecanoyl-CoA => CoA + H+ + nonadecylic acid  (cytosol)
   Genes: ACOT7 or ACOT2 or ACOT1

23. HMR_0284, EC 3.1.2.2
   eicosanoyl-CoA + H2O => CoA + eicosanoate + H+  (cytosol)
   Genes: ACOT7 or ACOT2 or ACOT1
   Evidence: PMID 10092594, 9153233, 16103133, 16940157, 10578051

24. Palmitoyl Coenzyme A Hydrolase (HMR_0290), EC 3.1.2.2
   (13Z)-eicosenoyl-CoA + H2O => (13Z)-eicosenoic acid + CoA + H+  (cytosol)
   Genes: ACOT7 or ACOT2 or ACOT1

25. HMR_0294, EC 3.1.2.2
   (11Z)-eicosenoyl-CoA + H2O => cis-gondoic acid + CoA  (cytosol)
   Genes: ACOT7 or ACOT2 or ACOT1

26. Palmitoyl Coenzyme A Hydrolase (HMR_0298), EC 3.1.2.2
   9-eicosenoyl-CoA + H2O => 9-eicosenoic acid + CoA + H+  (cytosol)
   Genes: ACOT7 or ACOT2 or ACOT1

27. Palmitoyl Coenzyme A Hydrolase (HMR_0302), EC 3.1.2.2
   (8Z,11Z)-eicosadienoyl-CoA + H2O => 8,11-eicosadienoic acid + CoA + H+  (cytosol)
   Genes: ACOT7 or ACOT2 or ACOT1

28. Palmitoyl Coenzyme A Hydrolase (HMR_0306), EC 3.1.2.2
   (5Z,8Z,11Z)-eicosatrienoyl-CoA + H2O => CoA + mead acid  (cytosol)
   Genes: ACOT7 or ACOT2 or ACOT1

29. Palmitoyl Coenzyme A Hydrolase (HMR_0310), EC 3.1.2.2
   H2O + heneicosanoyl-CoA => CoA + H+ + henicosanoic acid  (cytosol)
   Genes: ACOT7 or ACOT2 or ACOT1

30. HMR_0314, EC 3.1.2.2
   docosanoyl-CoA + H2O => behenic acid + CoA + H+  (cytosol)
   Genes: ACOT7 or ACOT2 or ACOT1
   Evidence: PMID 10092594, 9153233, 16103133, 16940157, 10578051

31. HMR_0320, EC 3.1.2.2
   (13Z)-docosenoyl-CoA + H2O => cis-erucic acid + CoA + H+  (cytosol)
   Genes: ACOT7 or ACOT2 or ACOT1

32. Palmitoyl Coenzyme A Hydrolase (HMR_0324), EC 3.1.2.2
   (11Z)-docosenoyl-CoA + H2O => cis-cetoleic acid + CoA + H+  (cytosol)
   Genes: ACOT7 or ACOT2 or ACOT1

33. Palmitoyl Coenzyme A Hydrolase (HMR_0328), EC 3.1.2.2
   H2O + tricosanoyl-CoA => CoA + H+ + tricosanoic acid  (cytosol)
   Genes: ACOT7 or ACOT2 or ACOT1

34. HMR_0332, EC 3.1.2.2
   H2O + tetracosanoyl-CoA => CoA + H+ + lignocerate  (cytosol)
   Genes: ACOT7 or ACOT2 or ACOT1
   Evidence: PMID 10092594, 9153233, 16103133, 16940157, 10578051

35. HMR_0338, EC 3.1.2.2
   (15Z)-tetracosenoyl-CoA + H2O => CoA + H+ + nervonic acid  (cytosol)
   Genes: ACOT7 or ACOT2 or ACOT1

36. HMR_0342, EC 3.1.2.2
   H2O + hexacosanoyl-CoA => cerotic acid + CoA + H+  (cytosol)
   Genes: ACOT7 or ACOT2 or ACOT1

37. Palmitoyl Coenzyme A Hydrolase (HMR_0346), EC 3.1.2.2
   H2O + hexacosenoyl-CoA => CoA + H+ + ximenic acid  (cytosol)
   Genes: ACOT7 or ACOT2 or ACOT1

38. HMR_0350, EC 3.1.2.2
   H2O + linolenoyl-CoA => CoA + H+ + linolenate  (cytosol)
   Genes: ACOT7 or ACOT2 or ACOT1

39. Palmitoyl Coenzyme A Hydrolase (HMR_0354), EC 3.1.2.2
   (6Z,9Z,12Z,15Z)-octadecatetraenoyl-CoA + H2O => CoA + H+ + stearidonic acid  (cytosol)
   Genes: ACOT7 or ACOT2 or ACOT1

40. Palmitoyl Coenzyme A Hydrolase (HMR_0358), EC 3.1.2.2
   (8Z,11Z,14Z,17Z)-eicosatetraenoyl-CoA + H2O => CoA + H+ + omega-3-arachidonic acid  (cytosol)
   Genes: ACOT7 or ACOT2 or ACOT1

41. Palmitoyl Coenzyme A Hydrolase (HMR_0362), EC 3.1.2.2
   (5Z,8Z,11Z,14Z,17Z)-eicosapentaenoyl-CoA + H2O => CoA + EPA + H+  (cytosol)
   Genes: ACOT7 or ACOT2 or ACOT1

42. Palmitoyl Coenzyme A Hydrolase (HMR_0366), EC 3.1.2.2
   (7Z,10Z,13Z,16Z,19Z)-docosapentaenoyl-CoA + H2O => CoA + DPA + H+  (cytosol)
   Genes: ACOT7 or ACOT2 or ACOT1

43. Palmitoyl Coenzyme A Hydrolase (HMR_0370), EC 3.1.2.2
   (9Z,12Z,15Z,18Z,21Z)-tetracosapentaenoyl-CoA + H2O => (9Z,12Z,15Z,18Z,21Z)-TPA + CoA + H+  (cytosol)
   Genes: ACOT7 or ACOT2 or ACOT1

44. Palmitoyl Coenzyme A Hydrolase (HMR_0374), EC 3.1.2.2
   (6Z,9Z,12Z,15Z,18Z,21Z)-tetracosahexaenoyl-CoA + H2O => (6Z,9Z,12Z,15Z,18Z,21Z)-THA + CoA + H+  (cytosol)
   Genes: ACOT7 or ACOT2 or ACOT1

45. Palmitoyl Coenzyme A Hydrolase (HMR_0378), EC 3.1.2.2
   (4Z,7Z,10Z,13Z,16Z,19Z)-docosahexaenoyl-CoA + H2O => CoA + DHA + H+  (cytosol)
   Genes: ACOT7 or ACOT2 or ACOT1

46. Palmitoyl Coenzyme A Hydrolase (HMR_0382), EC 3.1.2.2
   (11Z,14Z,17Z)-eicosatrienoyl-CoA + H2O => (11Z,14Z,17Z)-eicosatrienoic acid + CoA + H+  (cytosol)
   Genes: ACOT7 or ACOT2 or ACOT1

47. Palmitoyl Coenzyme A Hydrolase (HMR_0386), EC 3.1.2.2
   13,16,19-docosatrienoyl-CoA + H2O => 13,16,19-docosatrienoic acid + CoA + H+  (cytosol)
   Genes: ACOT7 or ACOT2 or ACOT1

48. Palmitoyl Coenzyme A Hydrolase (HMR_0390), EC 3.1.2.2
   10,13,16,19-docosatetraenoyl-CoA + H2O => 10,13,16,19-docosatetraenoic acid + CoA + H+  (cytosol)
   Genes: ACOT7 or ACOT2 or ACOT1

49. Palmitoyl Coenzyme A Hydrolase (HMR_0394), EC 3.1.2.2
   12,15,18,21-tetracosatetraenoyl-CoA + H2O => 12,15,18,21-tetracosatetraenoic acid + CoA + H+  (cytosol)
   Genes: ACOT7 or ACOT2 or ACOT1

50. HMR_0398, EC 3.1.2.2
   H2O + linoleoyl-CoA => CoA + H+ + linoleate  (cytosol)
   Genes: ACOT7 or ACOT2 or ACOT1

51. HMR_0402, EC 3.1.2.2
   gamma-linolenoyl-CoA + H2O => CoA + gamma-linolenate + H+  (cytosol)
   Genes: ACOT7 or ACOT2 or ACOT1

52. Palmitoyl Coenzyme A Hydrolase (HMR_0406), EC 3.1.2.2
   dihomo-gamma-linolenoyl-CoA + H2O => CoA + dihomo-gamma-linolenate + H+  (cytosol)
   Genes: ACOT7 or ACOT2 or ACOT1

53. Palmitoyl Coenzyme A Hydrolase (HMR_0410), EC 3.1.2.2
   arachidonyl-CoA + H2O => arachidonate + CoA + H+  (cytosol)
   Genes: ACOT7 or ACOT2 or ACOT1

54. Palmitoyl Coenzyme A Hydrolase (HMR_0414), EC 3.1.2.2
   (7Z,10Z,13Z,16Z)-docosatetraenoyl-CoA + H2O => adrenic acid + CoA + H+  (cytosol)
   Genes: ACOT7 or ACOT2 or ACOT1

55. Palmitoyl Coenzyme A Hydrolase (HMR_0418), EC 3.1.2.2
   (9Z,12Z,15Z,18Z)-tetracosatetraenoyl-CoA + H2O => (9Z,12Z,15Z,18Z)-TTA + CoA + H+  (cytosol)
   Genes: ACOT7 or ACOT2 or ACOT1

56. Palmitoyl Coenzyme A Hydrolase (HMR_0422), EC 3.1.2.2
   (6Z,9Z,12Z,15Z,18Z)-tetracosapentaenoyl-CoA + H2O => (6Z,9Z,12Z,15Z,18Z)-TPA + CoA + H+  (cytosol)
   Genes: ACOT7 or ACOT2 or ACOT1

57. Palmitoyl Coenzyme A Hydrolase (HMR_0426), EC 3.1.2.2
   (4Z,7Z,10Z,13Z,16Z)-docosapentaenoyl-CoA + H2O => (4Z,7Z,10Z,13Z,16Z)-DPA + CoA + H+  (cytosol)
   Genes: ACOT7 or ACOT2 or ACOT1

58. Palmitoyl Coenzyme A Hydrolase (HMR_0430), EC 3.1.2.2
   (11Z,14Z)-eicosadienoyl-CoA + H2O => (11Z,14Z)-eicosadienoic acid + CoA + H+  (cytosol)
   Genes: ACOT7 or ACOT2 or ACOT1

59. Palmitoyl Coenzyme A Hydrolase (HMR_0434), EC 3.1.2.2
   (13Z,16Z)-docosadienoyl-CoA + H2O => (13Z,16Z)-docosadienoic acid + CoA + H+  (cytosol)
   Genes: ACOT7 or ACOT2 or ACOT1

60. Palmitoyl Coenzyme A Hydrolase (HMR_0438), EC 3.1.2.2
   10,13,16-docosatrienoyl-CoA + H2O => 10,13,16-docosatriynoic acid + CoA + H+  (cytosol)
   Genes: ACOT7 or ACOT2 or ACOT1

61. Choloyl Coenzyme A Hydrolase (HMR_3475), EC 3.1.2.27
   acetyl-CoA + H2O => acetate + CoA + H+  (peroxisome)
   Genes: ACOT8
   Evidence: PMID 10092594, 16756494

Genes: ACOT7, ACOT2, ACOT9, ACOT1, ACOT8